One subsystem of filtered-Reactions.tbl (DriesClose/Validation-PaRMMoSaHN), a genome-scale metabolic model of an organism or community that the file does not name: 32 reactions and 5 genes.

1. Butyryl-[acyl-carrier protein]:malonyl-CoA C-acyltransferase(decarboxylating, oxoacyl- and enoyl-reducing), EC 1.3.1.9
   H+ + NADH + But-2-enoyl-[acyl-carrier protein] => NAD + Butyryl-ACP  (cytosol)
   Genes: BCPNCO_02550
   KEGG R04429; MetaNetX MNXR108883

2. butyryl-[acyl-carrier protein]:malonyl-[acyl-carrier-protein] C-acyltransferase (decarboxylating), EC 2.3.1.179, 2.3.1.41
   H+ + Butyryl-ACP + Malonyl-acyl-carrierprotein- => CO2 + ACP + 3-Oxohexanoyl-[acp]  (cytosol)
   Genes: BCPNCO_10345 or BCPNCO_18235 or BCPNCO_18260 or BCPNCO_19560
   KEGG R04952; MetaNetX MNXR109245

3. Tetradecanoyl-[acyl-carrier protein]:malonyl-CoA C-acyltransferase(decarboxylating, oxoacyl- and enoyl-reducing), EC 1.3.1.9
   H+ + NADH + (2E)-Tetradecenoyl-[acp] => NAD + Myristoyl-ACP  (cytosol)
   Genes: BCPNCO_02550
   KEGG R04966; MetaNetX MNXR109255

4. Tetradecanoyl-[acyl-carrier protein]:malonyl-[acyl-carrier-protein] C-acyltransferase (decarboxylating), EC 2.3.1.179, 2.3.1.41
   H+ + Myristoyl-ACP + Malonyl-acyl-carrierprotein- => CO2 + ACP + 3-oxohexadecanoyl-acp  (cytosol)
   Genes: BCPNCO_10345 or BCPNCO_18235 or BCPNCO_18260 or BCPNCO_19560
   KEGG R04968; MetaNetX MNXR109257

5. Dodecanoyl-[acyl-carrier protein]:malonyl-CoA C-acyltransferase(decarboxylating, oxoacyl- and enoyl-reducing), EC 1.3.1.9
   H+ + NADH + (2E)-Dodecenoyl-[acp] => NAD + Dodecanoyl-ACP  (cytosol)
   Genes: BCPNCO_02550
   KEGG R04724; MetaNetX MNXR109080

6. dodecanoyl-[acyl-carrier-protein]:malonyl-[acyl-carrier-protein] C-acyltransferase (decarboxylating), EC 2.3.1.179, 2.3.1.41
   H+ + Dodecanoyl-ACP + Malonyl-acyl-carrierprotein- => CO2 + ACP + 3-oxotetradecanoyl-acp  (cytosol)
   Genes: BCPNCO_10345 or BCPNCO_18235 or BCPNCO_18260 or BCPNCO_19560
   KEGG R04726; MetaNetX MNXR109082

7. Octanoyl-[acyl-carrier protein]:malonyl-CoA C-acyltransferase(decarboxylating, oxoacyl- and enoyl-reducing), EC 1.3.1.9
   H+ + NADH + (2E)-Octenoyl-[acp] => NAD + Octanoyl-ACP  (cytosol)
   Genes: BCPNCO_02550
   KEGG R04958; MetaNetX MNXR109249

8. Octanoyl-[acyl-carrier protein]:malonyl-[acyl-carrier-protein] C-acyltransferase (decarboxylating), EC 2.3.1.179, 2.3.1.41
   H+ + Octanoyl-ACP + Malonyl-acyl-carrierprotein- => CO2 + 3-oxodecanoyl-acp + ACP  (cytosol)
   Genes: BCPNCO_10345 or BCPNCO_18235 or BCPNCO_18260 or BCPNCO_19560
   KEGG R04960; MetaNetX MNXR109251

9. Hexanoyl-[acyl-carrier protein]:malonyl-CoA C-acyltransferase(decarboxylating, oxoacyl- and enoyl-reducing), EC 1.3.1.9
   H+ + NADH + (2E)-Hexenoyl-[acp] => NAD + Hexanoyl-ACP  (cytosol)
   Genes: BCPNCO_02550
   KEGG R04955; MetaNetX MNXR109246

10. hexanoyl-[acyl-carrier protein]:malonyl-[acyl-carrier-protein] C-acyltransferase (decarboxylating), EC 2.3.1.179, 2.3.1.41
   H+ + Hexanoyl-ACP + Malonyl-acyl-carrierprotein- => CO2 + ACP + 3-oxooctanoyl-acp  (cytosol)
   Genes: BCPNCO_10345 or BCPNCO_18235 or BCPNCO_18260 or BCPNCO_19560
   KEGG R04957; MetaNetX MNXR109248

11. Decanoyl-[acyl-carrier protein]:malonyl-CoA C-acyltransferase(decarboxylating, oxoacyl- and enoyl-reducing), EC 1.3.1.9
   H+ + NADH + (2E)-Decenoyl-[acp] => NAD + Decanoyl-ACP  (cytosol)
   Genes: BCPNCO_02550
   KEGG R04961; MetaNetX MNXR109252

12. Decanoyl-[acyl-carrier protein]:malonyl-[acyl-carrier-protein] C-acyltransferase (decarboxylating), EC 2.3.1.179, 2.3.1.41
   H+ + Decanoyl-ACP + Malonyl-acyl-carrierprotein- => CO2 + ACP + 3-oxododecanoyl-acp  (cytosol)
   Genes: BCPNCO_10345 or BCPNCO_18235 or BCPNCO_18260 or BCPNCO_19560
   KEGG R04963; MetaNetX MNXR109254

13. Hexadecanoyl-[acyl-carrier protein]:malonyl-CoA C-acyltransferase(decarboxylating, oxoacyl- and enoyl-reducing), EC 1.3.1.9
   H+ + NADH + (2E)-Hexadecenoyl-[acp] => NAD + hexadecanoyl-acp  (cytosol)
   Genes: BCPNCO_02550
   KEGG R04969; MetaNetX MNXR109258

14. acyl-[acyl-carrier-protein]:NAD+ oxidoreductase, EC 1.3.1.9
   H+ + NADH + trans-2,3-Dehydroacyl-[acyl-carrier protein] => NAD + Acyl-[acyl-carrier protein]  (cytosol)
   Genes: BCPNCO_02550
   KEGG R01403; MetaNetX MNXR106970

15. rxn07579, EC 1.3.1.9
   H+ + NADH + (2E)-Octadecenoyl-[acp] => NAD + Stearoyl-[acyl-carrier protein]  (cytosol)
   Genes: BCPNCO_02550
   KEGG R07765; MetaNetX MNXR111353

16. 3-oxoacyl-[acyl-carrier-protein] synthase (n-C12:1), EC 2.3.1.179, 2.3.1.41
   H+ + Malonyl-acyl-carrierprotein- + cis-dec-3-enoyl-[acyl-carrier protein] => CO2 + ACP + 3-oxo-cis-dodec-5-enoyl-[acyl-carrier protein]  (cytosol)
   Genes: BCPNCO_10345 or BCPNCO_18235 or BCPNCO_19560

17. enoyl-[acyl-carrier-protein] reductase (NADH) (n-C12:1), EC 1.3.1.9
   H+ + NADH + trans-3-cis-5-dodecenoyl-[acyl-carrier protein] <=> NAD + cis-dodec-5-enoyl-[acyl-carrier protein]  (cytosol)
   Genes: BCPNCO_02550

18. 3-oxoacyl-[acyl-carrier-protein] synthase (n-C14:1), EC 2.3.1.179, 2.3.1.41
   H+ + Malonyl-acyl-carrierprotein- + cis-dodec-5-enoyl-[acyl-carrier protein] => CO2 + ACP + 3-oxo-cis-myristol-7-eoyl-[acyl-carrier protein]  (cytosol)
   Genes: BCPNCO_10345 or BCPNCO_18235 or BCPNCO_19560

19. enoyl-[acyl-carrier-protein] reductase (NADH) (n-C14:1), EC 1.3.1.9
   H+ + NADH + trans-3-cis-7-myristoleoyl-[acyl-carrier protein] <=> NAD + Tetradecenoyl-ACP  (cytosol)
   Genes: BCPNCO_02550

20. 3-oxoacyl-[acyl-carrier-protein] synthase (n-C16:1), EC 2.3.1.179, 2.3.1.41
   H+ + Malonyl-acyl-carrierprotein- + Tetradecenoyl-ACP => CO2 + ACP + 3-oxo-cis-palm-9-eoyl-[acyl-carrier protein]  (cytosol)
   Genes: BCPNCO_10345 or BCPNCO_18235 or BCPNCO_19560

21. trans hexadecenoyl-[acp] reductase, EC 1.3.1.9
   H+ + NADH + (2E)-Hexadecenoyl-[acp] => NAD + Palmitoyl-ACP  (cytosol)
   Genes: BCPNCO_02550

22. 3-oxoacyl-[acyl-carrier-protein] synthase (n-C18:0), EC 2.3.1.179, 2.3.1.41
   H+ + Malonyl-acyl-carrierprotein- + Palmitoyl-ACP => CO2 + ACP + 3-Oxooctadecanoyl-[acyl-carrier protein]  (cytosol)
   Genes: BCPNCO_10345 or BCPNCO_18235 or BCPNCO_19560

23. enoyl-[acyl-carrier-protein] reductase (NADH) (n-C16:1), EC 1.3.1.9
   H+ + NADH + trans-3-cis-9-palmitoleoyl-[acyl-carrier protein] <=> NAD + Hexadecenoyl-ACP  (cytosol)
   Genes: BCPNCO_02550

24. 3-oxoacyl-[acyl-carrier-protein] synthase (n-C18:1), EC 2.3.1.179, 2.3.1.41
   H+ + Malonyl-acyl-carrierprotein- + Hexadecenoyl-ACP => CO2 + ACP + 3-oxo-cis-vacc-11-enoyl-[acyl-carrier protein]  (cytosol)
   Genes: BCPNCO_10345 or BCPNCO_18235 or BCPNCO_19560

25. enoyl-[acyl-carrier-protein] reductase (NADH) (n-C18:1), EC 1.3.1.9
   H+ + NADH + trans-3-cis-11-vacceoyl-[acyl-carrier protein] <=> NAD + Octadecenoyl-ACP  (cytosol)
   Genes: BCPNCO_02550

26. b-ketoacyl synthetase (Iso-C14:0), EC 2.3.1.179, 2.3.1.41
   12 H+ + 8 NADPH + 4 Malonyl-acyl-carrierprotein- + Iso-C6:0 ACP => 4 H2O + 4 CO2 + 8 NADP + 4 ACP + Iso-C14:0 ACP  (cytosol)
   Genes: BCPNCO_10345 or BCPNCO_18235 or BCPNCO_19560

27. b-ketoacyl synthetase (Iso-C15:0), EC 2.3.1.179, 2.3.1.41
   12 H+ + 8 NADPH + 4 Malonyl-acyl-carrierprotein- + Iso-C7:0 ACP => 4 H2O + 4 CO2 + 8 NADP + 4 ACP + iso-C15:0 ACP  (cytosol)
   Genes: BCPNCO_10345 or BCPNCO_18235 or BCPNCO_19560

28. b-ketoacyl synthetase (C15:0), EC 2.3.1.179, 2.3.1.41
   15 H+ + 10 NADPH + 5 Malonyl-acyl-carrierprotein- + Fatty Acid (n-C5:0 ACP) => 5 H2O + 5 CO2 + 10 NADP + 5 ACP + pentadecanoyl-ACP (n-C15:0ACP)  (cytosol)
   Genes: BCPNCO_10345 or BCPNCO_18235 or BCPNCO_19560

29. b-ketoacyl synthetase (Iso-C16:0), EC 2.3.1.179, 2.3.1.41
   15 H+ + 10 NADPH + 5 Malonyl-acyl-carrierprotein- + Iso-C6:0 ACP => 5 H2O + 5 CO2 + 10 NADP + 5 ACP + Iso-C16:0 ACP  (cytosol)
   Genes: BCPNCO_10345 or BCPNCO_18235 or BCPNCO_19560

30. b-ketoacyl synthetase (C17:0), EC 2.3.1.179, 2.3.1.41
   18 H+ + 12 NADPH + 6 Malonyl-acyl-carrierprotein- + Fatty Acid (n-C5:0 ACP) => 6 H2O + 6 CO2 + 12 NADP + 6 ACP + heptadecanoyl-ACP (n-C17:0ACP)  (cytosol)
   Genes: BCPNCO_10345 or BCPNCO_18235 or BCPNCO_19560

31. MALONYL-ACPDECARBOX-RXN, EC 2.3.1.179, 2.3.1.41
   H+ + Malonyl-acyl-carrierprotein- => CO2 + Acetyl-ACP  (cytosol)
   Genes: BCPNCO_10345 or BCPNCO_18235 or BCPNCO_19560

32. Acyl-[acyl-carrier-protein]:malonyl-[acyl-carrier-protein] C-acyltransferase (decarboxylating), EC 2.3.1.179, 2.3.1.41
   H+ + Malonyl-acyl-carrierprotein- + Acetyl-ACP => CO2 + ACP + Acetoacetyl-ACP  (cytosol)
   Genes: BCPNCO_10345 or BCPNCO_18235 or BCPNCO_18260 or BCPNCO_19560
   KEGG R04355; MetaNetX MNXR100912

Genes: BCPNCO_02550, BCPNCO_10345, BCPNCO_18235, BCPNCO_18260, BCPNCO_19560

Subsystem: gondoate biosynthesis (anaerobic)